One subsystem of Path2Models BMID000000141617, a genome-scale metabolic model of Lactobacillus rhamnosus (strain Lc 705): 1 reaction and 1 gene.
The model assigns no subsystems; reactions are grouped by the KEGG pathway of their KEGG reaction, so a group may be only a fragment of its pathway. Arrows are two-way because the pipeline did not curate directions.

1. delta2-isopentenyl-diphosphate:tRNA isopentenyltransferase, EC 2.5.1.75, 2.5.1.8
   Dimethylallyl diphosphate + polynucleotide <=> diphosphate(3-) + tRNA containing 6-isopentenyladenosine  (intracellular)
   Genes: LC705_01685

Subsystem: Zeatin biosynthesis